Path2Models BMID000000140946: Limonene and pinene degradation
Organism: Spirochaeta smaragdinae (strain DSM 11293 / JCM 15392 / SEBR 4228)
1 reaction and 2 genes.
The model assigns no subsystems; reactions are grouped by the KEGG pathway of their KEGG reaction, so a group may be only a fragment of its pathway. Arrows are two-way because the pipeline did not curate directions.

1. Aldehyde:NAD+ oxidoreductase, EC 1.2.1.3
   H2O + perillyl aldehyde + NAD(+) ⇌ 2 H(+) + NADH(2-) + perillate  (intracellular)
   Genes: Spirs_0789 or Spirs_2741
   KEGG R06366